Fatty acid biosynthesis in Schleiferilactobacillus harbinensis DSM 16991
Subsystem of Lactobacillus harbinensis DSM 16991 (Tjmoutinho/Lactobacillus), a genome-scale metabolic model of Schleiferilactobacillus harbinensis DSM 16991. It holds 19 reactions and 5 genes.
The model file names no subsystems; reactions are grouped by the subsystem or pathway that their identifiers have in BiGG, VMH, KEGG or MetaCyc, so a group may be only a fragment of its pathway.

1. Dodecanoyl-[acyl-carrier protein]:malonyl-CoA C-acyltransferase(decarboxylating, oxoacyl- and enoyl-reducing), EC 1.3.1.9, 2.3.1.86
   NADH + 2 H+ + (2E)-Dodecenoyl-[acp] => NAD + Dodecanoyl-ACP  (cytosol)
   Genes: 1122147_._3_._peg_._1516

2. dodecanoyl-[acyl-carrier-protein]:malonyl-[acyl-carrier-protein] C-acyltransferase (decarboxylating), EC 2.3.1.179, 2.3.1.180, 2.3.1.41
   Dodecanoyl-ACP + Malonyl-acyl-carrierprotein- => CO2 + 3-oxotetradecanoyl-acp + ACP  (cytosol)
   Genes: 1122147_._3_._peg_._1506 and 1122147_._3_._peg_._1510

3. [Acyl-carrier-protein] acetyltransferase
   CoA + H+ + hexadecanoyl-acp <=> Palmitoyl-CoA + ACP  (cytosol)
   Genes: 1122147_._3_._peg_._1508

4. Malonyl-CoA:[acyl-carrier-protein] S-malonyltransferase, EC 2.3.1.39, 2.3.1.85, 2.3.1.86
   H+ + Malonyl-CoA + ACP <=> CoA + Malonyl-acyl-carrierprotein-  (cytosol)
   Genes: 1122147_._3_._peg_._1508

5. butyryl-[acyl-carrier protein]:malonyl-[acyl-carrier-protein] C-acyltransferase (decarboxylating), EC 2.3.1.179, 2.3.1.180, 2.3.1.41
   Butyryl-ACP + Malonyl-acyl-carrierprotein- => CO2 + 3-Oxohexanoyl-[acp] + ACP  (cytosol)
   Genes: 1122147_._3_._peg_._1506 and 1122147_._3_._peg_._1510

6. acetyl-CoA:[acyl-carrier-protein] S-acetyltransferase, EC 2.3.1.179, 2.3.1.180, 2.3.1.38
   Acetyl-CoA + ACP <=> CoA + Acetyl-ACP  (cytosol)
   Genes: 1122147_._3_._peg_._1506 and 1122147_._3_._peg_._1510

7. Acyl-[acyl-carrier-protein]:malonyl-[acyl-carrier-protein] C-acyltransferase (decarboxylating), EC 2.3.1.179, 2.3.1.180, 2.3.1.41
   Malonyl-acyl-carrierprotein- + Acetyl-ACP => CO2 + Acetoacetyl-ACP + ACP  (cytosol)
   Genes: 1122147_._3_._peg_._1506 and 1122147_._3_._peg_._1510

8. hexanoyl-[acyl-carrier protein]:malonyl-[acyl-carrier-protein] C-acyltransferase (decarboxylating), EC 2.3.1.179, 2.3.1.180, 2.3.1.41
   H+ + Hexanoyl-ACP + Malonyl-acyl-carrierprotein- => CO2 + 3-oxooctanoyl-acp + ACP  (cytosol)
   Genes: 1122147_._3_._peg_._1506 and 1122147_._3_._peg_._1510

9. Decanoyl-[acyl-carrier protein]:malonyl-[acyl-carrier-protein] C-acyltransferase (decarboxylating), EC 2.3.1.179, 2.3.1.180, 2.3.1.41
   Decanoyl-ACP + Malonyl-acyl-carrierprotein- => CO2 + 3-oxododecanoyl-acp + ACP  (cytosol)
   Genes: 1122147_._3_._peg_._1506 and 1122147_._3_._peg_._1510

10. Tetradecanoyl-[acyl-carrier protein]:malonyl-[acyl-carrier-protein] C-acyltransferase (decarboxylating), EC 2.3.1.179, 2.3.1.180, 2.3.1.41
   Myristoyl-ACP + Malonyl-acyl-carrierprotein- => CO2 + 3-oxohexadecanoyl-acp + ACP  (cytosol)
   Genes: 1122147_._3_._peg_._1506 and 1122147_._3_._peg_._1510

11. Octanoyl-[acyl-carrier protein]:malonyl-[acyl-carrier-protein] C-acyltransferase (decarboxylating), EC 2.3.1.179, 2.3.1.180, 2.3.1.41
   Octanoyl-ACP + Malonyl-acyl-carrierprotein- => CO2 + 3-oxodecanoyl-acp + ACP  (cytosol)
   Genes: 1122147_._3_._peg_._1506 and 1122147_._3_._peg_._1510

12. Decanoyl-[acyl-carrier protein]:malonyl-CoA C-acyltransferase(decarboxylating, oxoacyl- and enoyl-reducing), EC 1.3.1.9, 2.3.1.86
   NADH + 2 H+ + (2E)-Decenoyl-[acp] => NAD + Decanoyl-ACP  (cytosol)
   Genes: 1122147_._3_._peg_._1516

13. Butyryl-[acyl-carrier protein]:malonyl-CoA C-acyltransferase(decarboxylating, oxoacyl- and enoyl-reducing), EC 1.3.1.9, 2.3.1.86
   NADH + 2 H+ + But-2-enoyl-[acyl-carrier protein] => NAD + Butyryl-ACP  (cytosol)
   Genes: 1122147_._3_._peg_._1516

14. rxn07579, EC 1.3.1.-, 1.3.1.9
   NADH + H+ + (2E)-Octadecenoyl-[acp] <=> NAD + Stearoyl-[acyl-carrier protein]  (cytosol)
   Genes: 1122147_._3_._peg_._1516

15. Octanoyl-[acyl-carrier protein]:malonyl-CoA C-acyltransferase(decarboxylating, oxoacyl- and enoyl-reducing), EC 1.3.1.9, 2.3.1.86
   NADH + H+ + (2E)-Octenoyl-[acp] => NAD + Octanoyl-ACP  (cytosol)
   Genes: 1122147_._3_._peg_._1516

16. Palmitate:CoA ligase (AMP-forming), EC 6.2.1.3
   ATP + CoA + Palmitate => PPi + AMP + H+ + Palmitoyl-CoA  (cytosol)
   Genes: 1122147_._3_._peg_._1525

17. Hexadecanoyl-[acyl-carrier protein]:malonyl-CoA C-acyltransferase(decarboxylating, oxoacyl- and enoyl-reducing), EC 1.3.1.9, 2.3.1.86
   NADH + H+ + (2E)-Hexadecenoyl-[acp] => NAD + hexadecanoyl-acp  (cytosol)
   Genes: 1122147_._3_._peg_._1516

18. Tetradecanoyl-[acyl-carrier protein]:malonyl-CoA C-acyltransferase(decarboxylating, oxoacyl- and enoyl-reducing), EC 1.3.1.9, 2.3.1.86
   NADH + 2 H+ + (2E)-Tetradecenoyl-[acp] => NAD + Myristoyl-ACP  (cytosol)
   Genes: 1122147_._3_._peg_._1516

19. Hexanoyl-[acyl-carrier protein]:malonyl-CoA C-acyltransferase(decarboxylating, oxoacyl- and enoyl-reducing), EC 1.3.1.9, 2.3.1.86
   NADH + H+ + (2E)-Hexenoyl-[acp] => NAD + Hexanoyl-ACP  (cytosol)
   Genes: 1122147_._3_._peg_._1516